Beta-alanine metabolism in Campylobacter jejuni subsp jejuni 1336
Subsystem of AGORA2 Campylobacter jejuni subsp jejuni 1336, a genome-scale metabolic model of Campylobacter jejuni subsp jejuni 1336, version 2.01. It holds 6 reactions and 8 genes.

1. 3-Aminopropanoate:2-oxoglutarate aminotransferase, irreversible, EC 2.6.1.19, 2.6.1.55
   L-glutamate + 3-oxopropanoate => 2-Oxoglutarate + beta-alanine  (cytosol)
   Genes: WP_002861854.1

2. beta-Alanyl-CoA cmmonia-lyase
   beta-Alanyl-CoA <=> H+ + Ammonium + acryloyl-CoA(4-)  (cytosol)
   Genes: C1336_RS03685 or WP_002861622.1

3. Beta-Aminopropion Aldehyde:NAD+ Oxidoreductase
   beta-Aminopropion aldehyde + H2O + NAD+ => beta-alanine + 2 H+ + NADH  (cytosol)
   Genes: WP_002861224.1 or C1336_RS05745

4. Spermidine: (Acceptor) Oxidoreductase
   H2O + O2 + Spermidine => trimethylenediaminium + 4-Aminobutanal + Hydrogen peroxide  (cytosol)
   Genes: WP_032603434.1

5. Aminobutyraldehyde Dehydrogenase, EC 1.2.1.-, 1.2.1.19, 1.2.1.3
   4-Aminobutanal + H2O + NAD+ => 4-Aminobutanoate + 2 H+ + NADH  (cytosol)
   Genes: WP_002861224.1 or (WP_002861754.1 or C1336_RS02960) or C1336_RS05745

6. 4-Aminobutyraldehyde:nad[c]+ oxidoreductase, EC 1.2.1.3
   4-Aminobutanal + H2O + NADP+ <=> 4-Aminobutanoate + 2 H+ + NADPH  (cytosol)
   Genes: WP_002861224.1